AGORA2 Helicobacter pylori F30: Xenobiotics metabolism
Organism: Helicobacter pylori F30
18 reactions and 9 genes.
Reactions are grouped by the subsystem they have in other AGORA2 strains.

- Aldophosphamide + proton + Nicotinamide adenine dinucleotide - reduced <=> Alcophosphamide + Nicotinamide adenine dinucleotide in the cytoplasm. alcophosphamide:NAD+ oxidoreductase, encoded by HPF30_RS01520.
- Water + Nicotinamide adenine dinucleotide + o-Formylbenzoic acid <=> 2 proton + Nicotinamide adenine dinucleotide - reduced + Phthalate in the cytoplasm. 2-carboxybenzaldehyde dehydrogenase, encoded by HPF30_RS01090 or WP_000860935.1.
- cis-3-Chloro-2-propene-1-ol + Nicotinamide adenine dinucleotide <=> cis-3-Chloroallyl aldehyde + proton + Nicotinamide adenine dinucleotide - reduced in the cytoplasm. cis-3-Chloro-2-propene-1-ol:NAD+ oxidoreductase, encoded by HPF30_RS01520.
- 5-Deoxy-5-fluorocytidine + Water + proton <=> 5-Deoxy-5-fluorouridine + Ammonium in the cytoplasm. 5-deoxy-5-fluorocytidine aminohydrolase, encoded by HPF30_RS03885.
- formaldehyde + Mycothiol + Nicotinamide adenine dinucleotide <=> proton + Nicotinamide adenine dinucleotide - reduced + S-Formylmycothiol in the cytoplasm. formaldehyde:NAD+ oxidoreductase (mycothiol-formylating), encoded by HPF30_RS01090 or WP_000860935.1.
- ATP + Guanidinoethyl methyl phosphate <=> ADP + proton + N-Phosphoguanidinoethyl methyl phosphate in the cytoplasm. ATP:guanidinoethyyl-methyl-phosphate phosphotransferase, encoded by HPF30_RS04475.
- Chloral Hydrate + proton + Nicotinamide adenine dinucleotide - reduced => Trichloroethanol + Water + Nicotinamide adenine dinucleotide in the cytoplasm. Trichloroethanol:NAD+ Oxidoreductase (EC 1.1.1.1), encoded by HPF30_RS01520.
- 2-Hydroxy-4-hydroxymethyl-benzaldehyde + Water + Nicotinamide adenine dinucleotide <=> 4-Hydroxymethylsalicylate + 2 proton + Nicotinamide adenine dinucleotide - reduced in the cytoplasm. 4-Hydroxymethylsalicylaldehyde: NAD+ Oxidoreductase, encoded by WP_000860935.1 or HPF30_RS01090.
- 1-Hydroxy-2-naphthaldehyde + Water + Nicotinamide adenine dinucleotide <=> 1-Hydroxy-2-naphthoate + 2 proton + Nicotinamide adenine dinucleotide - reduced in the cytoplasm. 1-Hydroxy-2-naphthaldehyde: NAD+ Oxidoreductase, encoded by WP_000860935.1 or HPF30_RS01090.
- 4-Hydroxy-5-phenyltetrahydro-1,3-oxazin-2-one + Nicotinamide adenine dinucleotide <=> 5-Phenyl-1,3-oxazinane-2,4-dione + proton + Nicotinamide adenine dinucleotide - reduced in the cytoplasm. 4-hydroxy-5-phenyltetrahydro-1,3-oxazin-2-one:NAD+ oxidoreductase, encoded by HPF30_RS01520.
- ATP + Deoxy-5-methylcytidylate <=> 5-Methyldeoxycytidine diphosphate + ADP in the cytoplasm. ATP:5-methyldeoxycytidine-5-phosphate phosphotransferase, encoded by WP_001148161.1.
- Water + 2-Hydroxy-3-methylbenzaldehyde + Nicotinamide adenine dinucleotide <=> 3-Methylsalicylate + 2 proton + Nicotinamide adenine dinucleotide - reduced in the cytoplasm. 3-Methylsalicylaldehyde: NAD+ Oxidoreductase, encoded by WP_000860935.1 or HPF30_RS01090.
- 1-Naphthaldehyde + Water + Nicotinamide adenine dinucleotide <=> alpha-Naphthoic acid + 2 proton + Nicotinamide adenine dinucleotide - reduced in the cytoplasm. 1-Naphthaldehyde: NAD+ Oxidoreductase, encoded by HPF30_RS01090 or WP_000860935.1.
- 2-Naphthaldehyde + Water + Nicotinamide adenine dinucleotide <=> beta-Naphthoic acid + 2 proton + Nicotinamide adenine dinucleotide - reduced in the cytoplasm. 2-Naphthaldehyde: NAD+ Oxidoreductase, encoded by HPF30_RS01090 or WP_000860935.1.
- 2-Phenyl-1,3-propanediol monocarbamate + Nicotinamide adenine dinucleotide <=> 3-Carbamoyl-2-phenylpropionaldehyde + proton + Nicotinamide adenine dinucleotide - reduced in the cytoplasm. 2-phenyl-1,3-propanediol monocarbamate:NAD+ oxidoreductase, encoded by HPF30_RS01520.
- Nicotinamide adenine dinucleotide + trans-3-Chloro-2-propene-1-ol <=> proton + Nicotinamide adenine dinucleotide - reduced + trans-3-Chloroallyl aldehyde in the cytoplasm. trans-3-Chloro-2-propene-1-ol:NAD+ oxidoreductase, encoded by HPF30_RS01520.
- 6-Thioinosine 5-monophosphate + Water + Nicotinamide adenine dinucleotide <=> 6-Thioxanthine 5-monophosphate + proton + Nicotinamide adenine dinucleotide - reduced in the cytoplasm. 6-thioinosine 5-monophosphate:NAD+ oxidoreductase, encoded by WP_001221746.1.
- ATP + Viomycin <=> ADP + proton + O-Phosphoviomycin in the cytoplasm. ATP:viomycin O-phosphotransferase, encoded by OW489_RS03800 or HPF30_RS03305.